One subsystem of SRR9220050.asm1 (Gibbons-Lab/2021_microbiome_course_data), a genome-scale metabolic model of an organism or community that the file does not name: 5 reactions and 17 genes.
The model file names no subsystems; reactions are grouped by the subsystem or pathway that their identifiers have in BiGG, VMH, KEGG or MetaCyc, so a group may be only a fragment of its pathway.

- 2 H+ [cytosol] + Menaquinol 7 [cytosol] + 0.5 O2 [cytosol] => H2O [cytosol] + 2 H+ [extracellular space] + Menaquinone 7 [cytosol]. Menaquinol oxidase  71 protons, encoded by (k141_172_13 and k141_172_14) or (k141_189_25 and k141_189_26) or (k141_156_15 and k141_156_16 and k141_189_26 and k141_234_149).
- 4 H+ [cytosol] + Menaquinol 7 [cytosol] + 0.5 O2 [cytosol] => H2O [cytosol] + 4 H+ [extracellular space] + Menaquinone 7 [cytosol]. Menauinol oxidase  72 protons, encoded by k141_172_12 and k141_172_13 and k141_172_14.
- FMN C17H19N4O9P + H+ + NADPH => Flavin mononucleotide reduced C17H21N4O9P + NADP+ in the cytosol. FMN reductase  NADPH dependent, encoded by k141_184_26.
- Farnesyl diphosphate + H2O + Protoheme => Heme O C49H56FeN4O5 + Diphosphate in the cytosol. Heme O synthase (EC 2.5.1.-), encoded by k141_172_16.
- 2 H+ [cytosol] + Menaquinol 7 [cytosol] + Nitrate [cytosol] => H2O [cytosol] + 2 H+ [extracellular space] + Menaquinone 7 [cytosol] + Nitrite [cytosol]. Nitrate reductase, encoded by k141_212_28 or (k141_212_28 and k141_95_1) or (k141_111_7 and k141_52_11 and k141_52_8) or (k141_52_10 and k141_52_11 and k141_52_9).

Subsystem: Membrane bioenergetics